Urea cycle in Enterococcus faecalis CH188
Subsystem of AGORA2 Enterococcus faecalis CH188, a genome-scale metabolic model of Enterococcus faecalis CH188, version 2.01. It holds 6 reactions and 8 genes.

- L-Glutamate 5-semialdehyde → 1-Pyrroline-5-carboxylate + H2O + H+ in the cytosol. L-Glutamate 5-Semialdehyde Dehydratase (Spontaneous), no gene assigned.
- L-arginine + Glycine ⇌ guanidinoacetic acid + Ornithine in the cytosol. Glycine Amidinotransferase, Cytosolic (EC 2.1.4.1), encoded by EFNG_RS04380 or EFNG_RS14975.
- Carbamoyl phosphate + Ornithine ⇌ L-citrulline + H+ + phosphate in the cytosol. ornithine carbamoyltransferase (EC 2.1.3.3), encoded by 565644.5.146_21.peg.
- L-citrulline + H2O + 2 H+ → CO2 + Ammonium + Ornithine in the cytosol. L Citrulline N5 carbamoyldihydrolase, encoded by EFNG_RS07150 or WP_002355428.1 or WP_002380916.1.
- H+ + Ornithine → CO2 + Putrescine in the cytosol. Ornithine Decarboxylase (EC 4.1.1.17), encoded by EFNG_RS11335 or WP_002380261.1.
- S-Adenosylmethioninamine + Putrescine → 5-Methylthioadenosine + H+ + Spermidine in the cytosol. Spermidine Synthase (EC 2.5.1.16), no gene assigned.